One subsystem of EMBL GEMs Methylotenera versatilis 79, a genome-scale metabolic model of Methylotenera versatilis 79: 10 reactions and 12 genes.
The model file names no subsystems; reactions are grouped by the subsystem or pathway that their identifiers have in BiGG, VMH, KEGG or MetaCyc, so a group may be only a fragment of its pathway.

1. Adenosylhomocysteinase, EC 3.3.1.1
   S-Adenosyl-L-homocysteine + H2O ⇌ Adenosine + L-Homocysteine  (cytosol)
   Genes: WP_020167019.1

2. Methionine synthase, EC 2.1.1.13
   5-Methyltetrahydrofolate + L-Homocysteine → H+ + L-Methionine + 5,6,7,8-Tetrahydrofolate  (cytosol)
   Genes: WP_020167419.1 or WP_020167882.1

3. Methionine adenosyltransferase, EC 2.5.1.6
   ATP + H2O + L-Methionine → S-Adenosyl-L-methionine + Phosphate + Diphosphate  (cytosol)
   Genes: WP_020167018.1

4. Methionine oxidation (spontaneous)
   Hydrogen peroxide + L-Methionine → H2O + L-Methionine Sulfoxide  (cytosol)
   Genes: none (spontaneous)

5. L-methionine-S-oxide reductase, EC 1.8.4.14
   L-Methionine Sulfoxide + Reduced thioredoxin → H2O + L-Methionine + Oxidized thioredoxin  (cytosol)
   Genes: (WP_020167673.1 and WP_020168836.1) or (WP_020167971.1 and WP_020168836.1) or (WP_020168009.1 and WP_020168836.1)

6. Methionine oxidation 2 (spontaneous)
   Hydrogen peroxide + L-Methionine → H2O + L-methionine-R-sulfoxide  (cytosol)
   Genes: none (spontaneous)

7. L-methionine-R-sulfoxide reductase, EC 1.8.4.14
   L-methionine-R-sulfoxide + Reduced thioredoxin → H2O + L-Methionine + Oxidized thioredoxin  (cytosol)
   Genes: WP_020167315.1 or (WP_020167315.1 and WP_020167673.1) or (WP_020167315.1 and WP_020167971.1) or (WP_020167315.1 and WP_020168009.1)

8. METS, EC 2.1.1.13
   5-Methyltetrahydrofolate + L-Homocysteine → L-Methionine + 5,6,7,8-Tetrahydrofolate  (cytosol)
   Genes: WP_020167419.1 or WP_020167882.1

9. Homoserine O trans acetylase, EC 2.3.1.31
   Acetyl-CoA + L-Homoserine ⇌ CoA + O Acetyl L homoserine  (cytosol)
   Genes: WP_020166718.1 or (WP_020167460.1 and WP_020167461.1)

10. O acetylhomoserine  thiol  lyase, EC 2.5.1.49
   Hydrogen sulfide + O Acetyl L homoserine → Acetate + H+ + L-Homocysteine  (cytosol)

Subsystem: Methionine Metabolism